Ubiquinone and other terpenoid-quinone biosynthesis in Helicobacter pylori G27
Subsystem of AGORA2 Helicobacter pylori G27, a genome-scale metabolic model of Helicobacter pylori G27, version 2.01. It holds 25 reactions and 8 genes.
Reactions are grouped by the subsystem they have in other AGORA2 strains.

1. S-adenosylmethione:2-demthylmenaquinone methyltransferase (menaquinone 8)
   2-Demethylmenaquinone 8 + S-Adenosyl-L-methionine <=> S-Adenosyl-L-homocysteine + H+ + Menaquinone 8  (cytoplasm)
   Genes: 563041.6.1527.peg

2. Chorismate dehydratase
   chorismate => 3-[(1-Carboxyvinyl)oxy]benzoate + H2O  (cytoplasm)
   Genes: 563041.6.790.peg

3. Aminodeoxyfutalosine synthase
   3-[(1-Carboxyvinyl)oxy]benzoate + S-Adenosyl-L-methionine + H2O => 6-Amino-6-deoxyfutalosine + Bicarbonate + L-methionine  (cytoplasm)
   Genes: 563041.6.660.peg

4. Aminodeoxyfutalosine deaminase
   6-Amino-6-deoxyfutalosine + H2O => Futalosinate + Ammonium  (cytoplasm)
   Genes: 563041.6.95.peg

5. Futalosine hydrolase
   Futalosinate + H2O => Dehypoxanthine futalosinate + Hypoxanthine  (cytoplasm)
   Genes: 563041.6.95.peg

6. Dehypoxanthine futalosine:S-adenosyl-L-methionine oxidoreductase (cyclizing)
   S-Adenosyl-L-methionine + Dehypoxanthine futalosinate => Cyclic dehypoxanthine futalosine + 5-Deoxyadenosine + H+ + L-methionine  (cytoplasm)
   Genes: 563041.6.662.peg

7. 1,4-dihydroxy-6-naphthoate synthase (predicted reaction)
   Cyclic dehypoxanthine futalosine => 1,4-dihydroxy-6-naphthoate + D-Glyceraldehyde  (cytoplasm)
   Genes: 563041.6.159.peg

8. 1,4-dihydroxy-6-naphthoate octaprenyltransferase (predicted reaction)
   1,4-dihydroxy-6-naphthoate + H+ + all-trans-Octaprenyl diphosphate => 2-Demethylmenaquinol 8 + CO2 + Diphosphate  (cytoplasm)
   Genes: 563041.6.1091.peg or 563041.6.1415.peg

9. S-adenosylmethione:2-demthylmenaquinole methyltransferase (menaquinone 8), EC 2.1.1.163
   2-Demethylmenaquinol 8 + S-Adenosyl-L-methionine => S-Adenosyl-L-homocysteine + H+ + Menaquinol 8  (cytoplasm)

10. Aminodeoxyfutalosine nucleosidase
   6-Amino-6-deoxyfutalosine + H2O => Adenine + Dehypoxanthine futalosinate + H+  (cytoplasm)
   Genes: 563041.6.95.peg

11. Chorismate pyruvate lyase, EC 4.1.3.40
   chorismate => 4-hydroxybenzoate + Pyruvate  (cytoplasm)

12. Hydroxybenzoate octaprenyltransferase, EC 2.5.1.39
   4-hydroxybenzoate + all-trans-Octaprenyl diphosphate => 3-Octaprenyl-4-hydroxybenzoate + Diphosphate  (cytoplasm)

13. Octaprenyl-hydroxybenzoate decarboxylase, EC 4.1.1.-
   3-Octaprenyl-4-hydroxybenzoate + H+ => 2-Octaprenylphenol + CO2  (cytoplasm)

14. 2-Octaprenylphenol hydroxylase (anaerobic)
   2-Octaprenylphenol + 2 ATP + 3 H2O + NAD+ => 2-Octaprenyl-6-hydroxyphenol + 2 ADP + 3 H+ + NADH + 2 phosphate  (cytoplasm)

15. 2-octaprenyl-6-hydroxyphenol methylase, EC 2.1.1.222, 2.1.1.64
   2-Octaprenyl-6-hydroxyphenol + S-Adenosyl-L-methionine => 2-Octaprenyl-6-methoxyphenol + S-Adenosyl-L-homocysteine + H+  (cytoplasm)

16. 2-octaprenyl-6-methoxyphenol hydroxylase (anaerobic), EC 1.14.13.-
   2-Octaprenyl-6-methoxyphenol + 2 ATP + 3 H2O + NAD+ => 2-Octaprenyl-6-methoxy-1,4-benzoquinol + 2 ADP + 3 H+ + NADH + 2 phosphate  (cytoplasm)

17. 2-Octaprenyl-6-methoxy-benzoquinol methylase, EC 2.1.1.201
   2-Octaprenyl-6-methoxy-1,4-benzoquinol + S-Adenosyl-L-methionine => 2-Octaprenyl-3-methyl-6-methoxy- 1,4-benzoquinol + S-Adenosyl-L-homocysteine + H+  (cytoplasm)

18. 2-Octaprenyl-3-methyl-6-methoxy-1,4-benzoquinol hydroxylase (anaerobic), EC 1.14.13.-
   2-Octaprenyl-3-methyl-6-methoxy- 1,4-benzoquinol + 2 ATP + 3 H2O + NAD+ => 2-Octaprenyl-3-methyl-5-hydroxy-6-methoxy-1,4-benzoquinol + 2 ADP + 3 H+ + NADH + 2 phosphate  (cytoplasm)

19. 3-Dimethylubiquinonol 3-methyltransferase, EC 2.1.1.64
   2-Octaprenyl-3-methyl-5-hydroxy-6-methoxy-1,4-benzoquinol + S-Adenosyl-L-methionine => S-Adenosyl-L-homocysteine + H+ + Ubiquinol-8  (cytoplasm)

20. 2 succinyl 6 hydroxy 2 4 cyclohexadiene 1 carboxylate synthase, EC 4.2.99.20, 2.2.1.9
   2-Oxoglutarate + H+ + Isochorismate <=> 2-Succinyl-6-hydroxy-2,4-cyclohexadiene-1-carboxylate + CO2 + Pyruvate  (cytoplasm)

21. O-succinylbenzoate-CoA synthase, EC 4.2.1.-
   2-Succinyl-6-hydroxy-2,4-cyclohexadiene-1-carboxylate => H2O + o-Succinylbenzoate  (cytoplasm)

22. o-succinylbenzoate-CoA ligase, EC 6.2.1.26
   ATP + CoA + o-Succinylbenzoate => AMP + Diphosphate + O-Succinylbenzoyl-CoA  (cytoplasm)

23. naphthoate synthase, EC 4.1.3.36
   O-Succinylbenzoyl-CoA => CoA + 1,4-Dihydroxy-2-naphthoate  (cytoplasm)

24. 1,4-dihydroxy-2-naphthoate octaprenyltransferase, EC 2.5.1.74
   1,4-Dihydroxy-2-naphthoate + H+ + all-trans-Octaprenyl diphosphate => 2-Demethylmenaquinol 8 + CO2 + Diphosphate  (cytoplasm)

25. isochorismate synthase, EC 5.4.99.6
   chorismate <=> Isochorismate  (cytoplasm)